AGORA2 Bacillus cereus MC67: Aminosugar metabolism
Organism: Bacillus cereus MC67
16 reactions and 26 genes.

reaction | equation | compartment | EC | gene rule | PMID
ACGAMPM: Phosphoacetylglucosamine Mutase | N-acetyl-D-glucosamine 6-phosphate(2-) ⇌ N-Acetyl-D-glucosamine 1-phosphate | cytosol | 5.4.2.3 | WP_002160603.1 or II3_RS17810 | -
UAGDP: UDP-N-Acetylglucosamine Diphosphorylase | N-Acetyl-D-glucosamine 1-phosphate + H+ + UTP → Diphosphate + UDP-N-acetyl-alpha-D-glucosamine(2-) | cytosol | 2.7.7.23 | 1053219.3.2200_5_4.peg | -
UAG2E: UDP-N-acetylglucosamine 2-epimerase | UDP-N-acetyl-alpha-D-glucosamine(2-) ⇌ UDP-N-acetyl-D-mannosamine | cytosol | 5.1.3.14 | WP_002159866.1 or II3_RS12450 | -
UACMAMAT: beta-1,4-N-acetylmannosaminyltransferase | UDP-N-acetyl-D-mannosamine + Undecaprenyl diphospho N-acetyl-glucosamine ⇌ N-Acetyl-beta-D-mannosaminyl-1,4-N-acetyl-D- glucosaminyldiphosphoundecaprenol + H+ + UDP | cytosol | 2.4.1.187 | II3_RS11415 | -
UACMAMO: UDP-N-acetyl-D-mannosamine oxidoreductase | H2O + 2 NAD+ + UDP-N-acetyl-D-mannosamine → 3 H+ + 2 NADH + UDP-N-acetyl-D-mannosaminouronate | cytosol | 1.1.1.336 | WP_002159388.1 | -
UAG2EMA: UDP-N-acetyl-D-glucosamine 2-epimerase (Hydrolysis) | H2O + UDP-N-acetyl-alpha-D-glucosamine(2-) ⇌ N-acetyl-D-mannosamine + H+ + UDP | cytosol | 3.2.1.183, 5.1.3.14, 5.1.3.7 | WP_002159866.1 or II3_RS12450 | -
ACNAMS: N-acetylneuraminate synthase | N-acetyl-D-mannosamine + H2O + Phosphoenolpyruvate → N-acetylneuraminate + phosphate | cytosol | 2.5.1.56, 4.1.3.19 | WP_002112417.1 | -
AMANK: N-Acetyl-D-Mannosamine Kinase | N-acetyl-D-mannosamine + ATP → N-acetyl-D-mannosamine 6-phosphate(2-) + ADP + H+ | cytosol | 2.7.1.60 | II3_RS09000 | -
ACNAM9PL: N-Acetylneuraminate 9-Phosphate Pyruvate-Lyase (Pyruvate-Phosphorylating) | N-acetyl-D-mannosamine 6-phosphate(2-) + H2O + Phosphoenolpyruvate → N-Acetylneuraminate 9-phosphate + phosphate | cytosol | 2.5.1.57 | WP_002112417.1 | -
UAG4E: UDP-N-Acetylglucosamine 4-Epimerase | UDP-N-acetyl-alpha-D-glucosamine(2-) ⇌ UDP-N-acetyl-D-galactosamine(2-) | cytosol | 5.1.3.7 | WP_002158895.1 or II3_RS05770 or WP_002159680.1 or II3_RS12165 or II3_RS11230 or WP_002159318.1 | -
UAGCVT_r: UDP-N-acetylglucosamine 1-carboxyvinyltransferase (EC 2.5.1.7) | Phosphoenolpyruvate + UDP-N-acetyl-alpha-D-glucosamine(2-) ⇌ phosphate + UDP-N-acetyl-3-O-(1-carboxyvinyl)-D-glucosamine | cytosol | 2.5.1.7 | WP_002068497.1 or WP_002159770.1 or II3_RS12050 or II3_RS11810 | -
AGDC: N-Acetylglucosamine-6-Phosphate Deacetylase | N-acetyl-D-glucosamine 6-phosphate(2-) + H2O → Acetate + D-Glucosamine 6-phosphate | cytosol | 3.5.1.25 | II3_RS17970 or WP_002160622.1 | -
G6PDA: Glucosamine-6-Phosphate Deaminase | D-Glucosamine 6-phosphate + H2O → D-Fructose 6-phosphate + Ammonium | cytosol | 3.5.99.6 | WP_002160623.1 or II3_RS17975 | -
GF6PTA: Glutamine-Fructose-6-Phosphate Transaminase | D-Fructose 6-phosphate + L-glutamine → D-Glucosamine 6-phosphate + L-glutamate | cytosol | 2.6.1.16 | 1053219.3.2091.peg | -
CDPGHL: CDPglucose 4,6-hydro-lyase | CDPglucose → CDP-4-dehydro-6-deoxy-D-glucose + H2O | cytosol | 4.2.1.45 | WP_002111180.1 or II3_RS20145 | -
G4E: UDPglucosamine 4-epimerase | UDP-glucosamine ⇌ UDP-galactosamine | cytosol | - | II3_RS11230 or WP_002159680.1 or II3_RS05770 or II3_RS12165 or WP_002158895.1 or WP_002159318.1 | -